Pathway: Amino sugar and nucleotide sugar metabolism - Alicycliphilus denitrificans K601
KEGG pathway adk00520
Organism: Alicycliphilus denitrificans K601 (Prokaryotes > Bacteria > Betaproteobacteria > Alicycliphilus)
Genes are placed on KEGG's reference pathway by orthology. The organism may not use every step.
Only part of this genome's gene assignments is listed here.
Class: Metabolism > Glycan biosynthesis and metabolism

## UDP-MurNAc biosynthesis, Fru-6P => UDP-MurNAc (module M00995, complete in this genome)
1) D-Fructose 6-phosphate => D-Glucosamine 6-phosphate. L-Glutamine + D-Fructose 6-phosphate <=> L-Glutamate + D-Glucosamine 6-phosphate (R00768, EC 2.6.1.16). Catalysed by glutamine---fructose-6-phosphate transaminase (isomerizing): Alide2_0675.
2) D-Glucosamine 6-phosphate <=> alpha-D-Glucosamine 1-phosphate. alpha-D-Glucosamine 1-phosphate <=> D-Glucosamine 6-phosphate (R02060, EC 5.4.2.10). Catalysed by phosphoglucosamine mutase: Alide2_2673.
3) alpha-D-Glucosamine 1-phosphate => N-Acetyl-alpha-D-glucosamine 1-phosphate. Acetyl-CoA + alpha-D-Glucosamine 1-phosphate <=> CoA + N-Acetyl-alpha-D-glucosamine 1-phosphate (R05332, EC 2.3.1.157). Catalysed by bifunctional UDP-N-acetylglucosamine pyrophosphorylase / glucosamine-1-phosphate N-acetyltransferase: Alide2_0670.
4) N-Acetyl-alpha-D-glucosamine 1-phosphate => UDP-N-acetyl-alpha-D-glucosamine. UTP + N-Acetyl-alpha-D-glucosamine 1-phosphate <=> Diphosphate + UDP-N-acetyl-alpha-D-glucosamine (R00416, EC 2.7.7.23). Catalysed by bifunctional UDP-N-acetylglucosamine pyrophosphorylase / glucosamine-1-phosphate N-acetyltransferase: Alide2_0670.
5) UDP-N-acetyl-alpha-D-glucosamine => UDP-N-acetyl-3-(1-carboxyvinyl)-D-glucosamine. Phosphoenolpyruvate + UDP-N-acetyl-alpha-D-glucosamine <=> UDP-N-acetyl-3-(1-carboxyvinyl)-D-glucosamine + Orthophosphate (R00660, EC 2.5.1.7). Catalysed by UDP-N-acetylglucosamine 1-carboxyvinyltransferase: Alide2_0828.
6) UDP-N-acetyl-3-(1-carboxyvinyl)-D-glucosamine => UDP-N-acetylmuramate. UDP-N-acetylmuramate + NAD+ <=> UDP-N-acetyl-3-(1-carboxyvinyl)-D-glucosamine + NADH + H+ (R03191, EC 1.3.1.98). Catalysed by UDP-N-acetylmuramate dehydrogenase: Alide2_3428. Alternatively: UDP-N-acetylmuramate + NADP+ <=> UDP-N-acetyl-3-(1-carboxyvinyl)-D-glucosamine + NADPH + H+ (R03192, EC 1.3.1.98). Catalysed by UDP-N-acetylmuramate dehydrogenase: Alide2_3428.

## UDP-MurNAc biosynthesis, anhMurNAc => UDP-MurNAc (module M00996, complete in this genome)
1) 1,6-Anhydro-N-acetyl-beta-muramate => N-Acetylmuramic acid 6-phosphate. ATP + 1,6-Anhydro-N-acetyl-beta-muramate + H2O <=> ADP + N-Acetylmuramic acid 6-phosphate (R12755, EC 2.7.1.170). Catalysed by anhydro-N-acetylmuramic acid kinase: Alide2_0666.
2) N-Acetylmuramic acid 6-phosphate => N-Acetylmuramate. N-Acetylmuramic acid 6-phosphate + H2O <=> N-Acetylmuramate + Orthophosphate (R11785, EC 3.1.3.105). Catalysed by N-acetyl-D-muramate 6-phosphate phosphatase: Alide2_1984.
3) N-Acetylmuramate => N-Acetylmuramic acid alpha-1-phosphate. N-Acetylmuramate + ATP <=> N-Acetylmuramic acid alpha-1-phosphate + ADP (R11024, EC 2.7.1.221). Catalysed by N-acetylmuramate 1-kinase: Alide2_4710.
4) N-Acetylmuramic acid alpha-1-phosphate => UDP-N-acetylmuramate. N-Acetylmuramic acid alpha-1-phosphate + UTP <=> UDP-N-acetylmuramate + Diphosphate (R11025, EC 2.7.7.99). Catalysed by N-acetyl-alpha-D-muramate 1-phosphate uridylyltransferase: Alide2_4509.

## GDP-Man biosynthesis, Fru-6P => GDP-Man (module M01000, complete in this genome)
1) D-Fructose 6-phosphate <=> D-Mannose 6-phosphate. D-Mannose 6-phosphate <=> D-Fructose 6-phosphate (R00772, EC 5.3.1.8). Catalysed by mannose-1-phosphate guanylyltransferase / mannose-6-phosphate isomerase: Alide2_0688.
2) D-Mannose 6-phosphate <=> D-Mannose 1-phosphate (R01818, EC 5.4.2.8). Catalysed by phosphomannomutase: Alide2_2909.
3) D-Mannose 1-phosphate <=> GDP-mannose. GTP + D-Mannose 1-phosphate <=> Diphosphate + GDP-mannose (R00885, EC 2.7.7.13). Catalysed by mannose-1-phosphate guanylyltransferase / mannose-6-phosphate isomerase: Alide2_0688.

## UDP-Glc biosynthesis, Glc => UDP-Glc (module M00549, partly present)
1) alpha-D-Glucose => alpha-D-Glucose 6-phosphate. ATP + alpha-D-Glucose <=> ADP + alpha-D-Glucose 6-phosphate (R01786, EC 2.7.1.2). Catalysed by glucokinase: Alide2_0563.
2) alpha-D-Glucose 6-phosphate <=> D-Glucose 1-phosphate. Reaction R00959.
3) D-Glucose 1-phosphate <=> UDP-glucose. UTP + D-Glucose 1-phosphate <=> Diphosphate + UDP-glucose (R00289, EC 2.7.7.9). Catalysed by UTP--glucose-1-phosphate uridylyltransferase: Alide2_1638.

## Further reactions
UDP-glucuronate <=> UDP-D-galacturonate (R01385, EC 5.1.3.6). Catalysed by UDP-glucuronate 4-epimerase: Alide2_0439.
UDP-glucose <=> UDP-alpha-D-galactose (R00291, EC 5.1.3.2). Catalysed by UDP-glucose 4-epimerase: Alide2_0845.
UDP-N-acetyl-alpha-D-glucosamine <=> UDP-N-acetyl-D-galactosamine (R00418, EC 5.1.3.7). Catalysed by UDP-N-acetylglucosamine/UDP-N-acetyl-alpha-D-glucosaminouronate 4-epimerase: Alide2_0710.
N-Acetyl-D-glucosamine => N-Acetyl-alpha-D-glucosamine 1-phosphate. N-Acetyl-D-glucosamine + ATP <=> N-Acetyl-alpha-D-glucosamine 1-phosphate + ADP (R08968, EC 2.7.1.162, 2.7.1.-). Catalysed by N-acetylmuramate 1-kinase: Alide2_4710.
Chitobiose => N-Acetyl-D-glucosamine. Chitobiose + H2O <=> 2 N-Acetyl-D-glucosamine (R00022, EC 3.2.1.52). Catalysed by beta-N-acetylhexosaminidase: Alide2_1279.
alpha-D-Glucose 6-phosphate <=> beta-D-Fructose 6-phosphate (R02740, EC 5.3.1.9). Catalysed by glucose-6-phosphate isomerase: Alide2_0773.
alpha-D-Glucose 6-phosphate <=> D-Fructose 6-phosphate (R13199, EC 5.3.1.9). Catalysed by glucose-6-phosphate isomerase: Alide2_0773.
D-Glucose 1-phosphate => dTDP-glucose. dTTP + D-Glucose 1-phosphate <=> Diphosphate + dTDP-glucose (R02328, EC 2.7.7.24). Catalysed by glucose-1-phosphate thymidylyltransferase: Alide2_0609.
D-Mannose => D-Mannose 6-phosphate. Protein N(pi)-phospho-L-histidine + D-Mannose <=> Protein histidine + D-Mannose 6-phosphate (R02630, EC 2.7.1.191). Catalysed by mannose PTS system EIIA component: Alide2_0371.

## Modules complete in this genome
UDP-GlcNAc biosynthesis, prokaryotes, Fru-6P => UDP-GlcNAc (M00909)
UDP-MurNAc biosynthesis, Fru-6P => UDP-MurNAc (M00995)
UDP-MurNAc biosynthesis, anhMurNAc => UDP-MurNAc (M00996)
GDP-Man biosynthesis, Fru-6P => GDP-Man (M01000)
